The Consensus Genome-Scale Metabolic Model of Yeast (hongzhonglu/digital_cell_course): Sphingoglycolipid metabolism (part 2 of 2)
Organism: Saccharomyces cerevisiae S288C
160 reactions and 3 genes.

77. inositolphosphotransferase (PI (1-16:0, 2-18:1) MIPC-D (C26)), EC 2.-.-.-
   mannosylinositol phosphorylceramide D (C26) [Golgi] + 1-phosphatidyl-1D-myo-inositol (1-16:0, 2-18:1) [Golgi membrane] -> inositol phosphomannosylinositol phosphoceramide D (C26) [Golgi] + diglyceride (1-16:0, 2-18:1) [Golgi membrane]
   Genes: IPT1 [YDR072C]
   Evidence: PMID 18296751, 9368028

78. inositolphosphotransferase (PI (1-16:1, 2-18:1) MIPC-D (C26)), EC 2.-.-.-
   mannosylinositol phosphorylceramide D (C26) [Golgi] + 1-phosphatidyl-1D-myo-inositol (1-16:1, 2-18:1) [Golgi membrane] -> inositol phosphomannosylinositol phosphoceramide D (C26) [Golgi] + diglyceride (1-16:1, 2-18:1) [Golgi membrane]
   Genes: IPT1 [YDR072C]
   Evidence: PMID 18296751, 9368028

79. inositolphosphotransferase (PI (1-18:0, 2-18:1) MIPC-D (C26)), EC 2.-.-.-
   mannosylinositol phosphorylceramide D (C26) [Golgi] + 1-phosphatidyl-1D-myo-inositol (1-18:0, 2-18:1) [Golgi membrane] -> inositol phosphomannosylinositol phosphoceramide D (C26) [Golgi] + diglyceride (1-18:0, 2-18:1) [Golgi membrane]
   Genes: IPT1 [YDR072C]
   Evidence: PMID 18296751, 9368028

80. inositolphosphotransferase (PI (1-18:1, 2-18:1) MIPC-D (C26)), EC 2.-.-.-
   mannosylinositol phosphorylceramide D (C26) [Golgi] + 1-phosphatidyl-1D-myo-inositol (1-18:1, 2-18:1) [Golgi membrane] -> inositol phosphomannosylinositol phosphoceramide D (C26) [Golgi] + diglyceride (1-18:1, 2-18:1) [Golgi membrane]
   Genes: IPT1 [YDR072C]
   Evidence: PMID 18296751, 9368028

81. IPC synthase (PI (1-16:0, 2-16:1) ceramide-1 (C24)), EC 2.-.-.-
   ceramide-1 (C24) [Golgi] + 1-phosphatidyl-1D-myo-inositol (1-16:0, 2-16:1) [Golgi membrane] -> inositol-P-ceramide A (C24) [Golgi] + diglyceride (1-16:0, 2-16:1) [Golgi membrane]
   Genes: KEI1 [YDR367W] and AUR1 [YKL004W]
   Evidence: PMID 18296751, 9092515

82. IPC synthase (PI (1-16:1, 2-16:1) ceramide-1 (C24)), EC 2.-.-.-
   ceramide-1 (C24) [Golgi] + 1-phosphatidyl-1D-myo-inositol (1-16:1, 2-16:1) [Golgi membrane] -> inositol-P-ceramide A (C24) [Golgi] + diglyceride (1-16:1, 2-16:1) [Golgi membrane]
   Genes: KEI1 [YDR367W] and AUR1 [YKL004W]
   Evidence: PMID 18296751, 9092515

83. IPC synthase (PI (1-18:0, 2-16:1) ceramide-1 (C24)), EC 2.-.-.-
   ceramide-1 (C24) [Golgi] + 1-phosphatidyl-1D-myo-inositol (1-18:0, 2-16:1) [Golgi membrane] -> inositol-P-ceramide A (C24) [Golgi] + diglyceride (1-18:0, 2-16:1) [Golgi membrane]
   Genes: KEI1 [YDR367W] and AUR1 [YKL004W]
   Evidence: PMID 18296751, 9092515

84. IPC synthase (PI (1-18:1, 2-16:1) ceramide-1 (C24)), EC 2.-.-.-
   ceramide-1 (C24) [Golgi] + 1-phosphatidyl-1D-myo-inositol (1-18:1, 2-16:1) [Golgi membrane] -> inositol-P-ceramide A (C24) [Golgi] + diglyceride (1-18:1, 2-16:1) [Golgi membrane]
   Genes: KEI1 [YDR367W] and AUR1 [YKL004W]
   Evidence: PMID 18296751, 9092515

85. IPC synthase (PI (1-16:0, 2-18:1) ceramide-1 (C24)), EC 2.-.-.-
   ceramide-1 (C24) [Golgi] + 1-phosphatidyl-1D-myo-inositol (1-16:0, 2-18:1) [Golgi membrane] -> inositol-P-ceramide A (C24) [Golgi] + diglyceride (1-16:0, 2-18:1) [Golgi membrane]
   Genes: KEI1 [YDR367W] and AUR1 [YKL004W]
   Evidence: PMID 18296751, 9092515

86. IPC synthase (PI (1-16:1, 2-18:1) ceramide-1 (C24)), EC 2.-.-.-
   ceramide-1 (C24) [Golgi] + 1-phosphatidyl-1D-myo-inositol (1-16:1, 2-18:1) [Golgi membrane] -> inositol-P-ceramide A (C24) [Golgi] + diglyceride (1-16:1, 2-18:1) [Golgi membrane]
   Genes: KEI1 [YDR367W] and AUR1 [YKL004W]
   Evidence: PMID 18296751, 9092515

87. IPC synthase (PI (1-18:0, 2-18:1) ceramide-1 (C24)), EC 2.-.-.-
   ceramide-1 (C24) [Golgi] + 1-phosphatidyl-1D-myo-inositol (1-18:0, 2-18:1) [Golgi membrane] -> inositol-P-ceramide A (C24) [Golgi] + diglyceride (1-18:0, 2-18:1) [Golgi membrane]
   Genes: KEI1 [YDR367W] and AUR1 [YKL004W]
   Evidence: PMID 18296751, 9092515

88. IPC synthase (PI (1-18:1, 2-18:1) ceramide-1 (C24)), EC 2.-.-.-
   ceramide-1 (C24) [Golgi] + 1-phosphatidyl-1D-myo-inositol (1-18:1, 2-18:1) [Golgi membrane] -> inositol-P-ceramide A (C24) [Golgi] + diglyceride (1-18:1, 2-18:1) [Golgi membrane]
   Genes: KEI1 [YDR367W] and AUR1 [YKL004W]
   Evidence: PMID 18296751, 9092515

89. IPC synthase (PI (1-16:0, 2-16:1) ceramide-1 (C26)), EC 2.-.-.-
   ceramide-1 (C26) [Golgi] + 1-phosphatidyl-1D-myo-inositol (1-16:0, 2-16:1) [Golgi membrane] -> inositol-P-ceramide A (C26) [Golgi] + diglyceride (1-16:0, 2-16:1) [Golgi membrane]
   Genes: KEI1 [YDR367W] and AUR1 [YKL004W]
   Evidence: PMID 18296751, 9092515

90. IPC synthase (PI (1-16:1, 2-16:1) ceramide-1 (C26)), EC 2.-.-.-
   ceramide-1 (C26) [Golgi] + 1-phosphatidyl-1D-myo-inositol (1-16:1, 2-16:1) [Golgi membrane] -> inositol-P-ceramide A (C26) [Golgi] + diglyceride (1-16:1, 2-16:1) [Golgi membrane]
   Genes: KEI1 [YDR367W] and AUR1 [YKL004W]
   Evidence: PMID 18296751, 9092515

91. IPC synthase (PI (1-18:0, 2-16:1) ceramide-1 (C26)), EC 2.-.-.-
   ceramide-1 (C26) [Golgi] + 1-phosphatidyl-1D-myo-inositol (1-18:0, 2-16:1) [Golgi membrane] -> inositol-P-ceramide A (C26) [Golgi] + diglyceride (1-18:0, 2-16:1) [Golgi membrane]
   Genes: KEI1 [YDR367W] and AUR1 [YKL004W]
   Evidence: PMID 18296751, 9092515

92. IPC synthase (PI (1-18:1, 2-16:1) ceramide-1 (C26)), EC 2.-.-.-
   ceramide-1 (C26) [Golgi] + 1-phosphatidyl-1D-myo-inositol (1-18:1, 2-16:1) [Golgi membrane] -> inositol-P-ceramide A (C26) [Golgi] + diglyceride (1-18:1, 2-16:1) [Golgi membrane]
   Genes: KEI1 [YDR367W] and AUR1 [YKL004W]
   Evidence: PMID 18296751, 9092515

93. IPC synthase (PI (1-16:0, 2-18:1) ceramide-1 (C26)), EC 2.-.-.-
   ceramide-1 (C26) [Golgi] + 1-phosphatidyl-1D-myo-inositol (1-16:0, 2-18:1) [Golgi membrane] -> inositol-P-ceramide A (C26) [Golgi] + diglyceride (1-16:0, 2-18:1) [Golgi membrane]
   Genes: KEI1 [YDR367W] and AUR1 [YKL004W]
   Evidence: PMID 18296751, 9092515

94. IPC synthase (PI (1-16:1, 2-18:1) ceramide-1 (C26)), EC 2.-.-.-
   ceramide-1 (C26) [Golgi] + 1-phosphatidyl-1D-myo-inositol (1-16:1, 2-18:1) [Golgi membrane] -> inositol-P-ceramide A (C26) [Golgi] + diglyceride (1-16:1, 2-18:1) [Golgi membrane]
   Genes: KEI1 [YDR367W] and AUR1 [YKL004W]
   Evidence: PMID 18296751, 9092515

95. IPC synthase (PI (1-18:0, 2-18:1) ceramide-1 (C26)), EC 2.-.-.-
   ceramide-1 (C26) [Golgi] + 1-phosphatidyl-1D-myo-inositol (1-18:0, 2-18:1) [Golgi membrane] -> inositol-P-ceramide A (C26) [Golgi] + diglyceride (1-18:0, 2-18:1) [Golgi membrane]
   Genes: KEI1 [YDR367W] and AUR1 [YKL004W]
   Evidence: PMID 18296751, 9092515

96. IPC synthase (PI (1-18:1, 2-18:1) ceramide-1 (C26)), EC 2.-.-.-
   ceramide-1 (C26) [Golgi] + 1-phosphatidyl-1D-myo-inositol (1-18:1, 2-18:1) [Golgi membrane] -> inositol-P-ceramide A (C26) [Golgi] + diglyceride (1-18:1, 2-18:1) [Golgi membrane]
   Genes: KEI1 [YDR367W] and AUR1 [YKL004W]
   Evidence: PMID 18296751, 9092515

97. IPC synthase (PI (1-16:0, 2-16:1) ceramide-2' (C24)), EC 2.-.-.-
   ceramide-2' (C24) [Golgi] + 1-phosphatidyl-1D-myo-inositol (1-16:0, 2-16:1) [Golgi membrane] -> inositol-P-ceramide B' (C24) [Golgi] + diglyceride (1-16:0, 2-16:1) [Golgi membrane]
   Genes: KEI1 [YDR367W] and AUR1 [YKL004W]
   Evidence: PMID 18296751, 9092515

98. IPC synthase (PI (1-16:1, 2-16:1) ceramide-2' (C24)), EC 2.-.-.-
   ceramide-2' (C24) [Golgi] + 1-phosphatidyl-1D-myo-inositol (1-16:1, 2-16:1) [Golgi membrane] -> inositol-P-ceramide B' (C24) [Golgi] + diglyceride (1-16:1, 2-16:1) [Golgi membrane]
   Genes: KEI1 [YDR367W] and AUR1 [YKL004W]
   Evidence: PMID 18296751, 9092515

99. IPC synthase (PI (1-18:0, 2-16:1) ceramide-2' (C24)), EC 2.-.-.-
   ceramide-2' (C24) [Golgi] + 1-phosphatidyl-1D-myo-inositol (1-18:0, 2-16:1) [Golgi membrane] -> inositol-P-ceramide B' (C24) [Golgi] + diglyceride (1-18:0, 2-16:1) [Golgi membrane]
   Genes: KEI1 [YDR367W] and AUR1 [YKL004W]
   Evidence: PMID 18296751, 9092515

100. IPC synthase (PI (1-18:1, 2-16:1) ceramide-2' (C24)), EC 2.-.-.-
   ceramide-2' (C24) [Golgi] + 1-phosphatidyl-1D-myo-inositol (1-18:1, 2-16:1) [Golgi membrane] -> inositol-P-ceramide B' (C24) [Golgi] + diglyceride (1-18:1, 2-16:1) [Golgi membrane]
   Genes: KEI1 [YDR367W] and AUR1 [YKL004W]
   Evidence: PMID 18296751, 9092515

101. IPC synthase (PI (1-16:0, 2-18:1) ceramide-2' (C24)), EC 2.-.-.-
   ceramide-2' (C24) [Golgi] + 1-phosphatidyl-1D-myo-inositol (1-16:0, 2-18:1) [Golgi membrane] -> inositol-P-ceramide B' (C24) [Golgi] + diglyceride (1-16:0, 2-18:1) [Golgi membrane]
   Genes: KEI1 [YDR367W] and AUR1 [YKL004W]
   Evidence: PMID 18296751, 9092515

102. IPC synthase (PI (1-16:1, 2-18:1) ceramide-2' (C24)), EC 2.-.-.-
   ceramide-2' (C24) [Golgi] + 1-phosphatidyl-1D-myo-inositol (1-16:1, 2-18:1) [Golgi membrane] -> inositol-P-ceramide B' (C24) [Golgi] + diglyceride (1-16:1, 2-18:1) [Golgi membrane]
   Genes: KEI1 [YDR367W] and AUR1 [YKL004W]
   Evidence: PMID 18296751, 9092515

103. IPC synthase (PI (1-18:0, 2-18:1) ceramide-2' (C24)), EC 2.-.-.-
   ceramide-2' (C24) [Golgi] + 1-phosphatidyl-1D-myo-inositol (1-18:0, 2-18:1) [Golgi membrane] -> inositol-P-ceramide B' (C24) [Golgi] + diglyceride (1-18:0, 2-18:1) [Golgi membrane]
   Genes: KEI1 [YDR367W] and AUR1 [YKL004W]
   Evidence: PMID 18296751, 9092515

104. IPC synthase (PI (1-18:1, 2-18:1) ceramide-2' (C24)), EC 2.-.-.-
   ceramide-2' (C24) [Golgi] + 1-phosphatidyl-1D-myo-inositol (1-18:1, 2-18:1) [Golgi membrane] -> inositol-P-ceramide B' (C24) [Golgi] + diglyceride (1-18:1, 2-18:1) [Golgi membrane]
   Genes: KEI1 [YDR367W] and AUR1 [YKL004W]
   Evidence: PMID 18296751, 9092515

105. IPC synthase (PI (1-16:0, 2-16:1) ceramide-2' (C26)), EC 2.-.-.-
   ceramide-2' (C26) [Golgi] + 1-phosphatidyl-1D-myo-inositol (1-16:0, 2-16:1) [Golgi membrane] -> inositol-P-ceramide B' (C26) [Golgi] + diglyceride (1-16:0, 2-16:1) [Golgi membrane]
   Genes: KEI1 [YDR367W] and AUR1 [YKL004W]
   Evidence: PMID 18296751, 9092515

106. IPC synthase (PI (1-16:1, 2-16:1) ceramide-2' (C26)), EC 2.-.-.-
   ceramide-2' (C26) [Golgi] + 1-phosphatidyl-1D-myo-inositol (1-16:1, 2-16:1) [Golgi membrane] -> inositol-P-ceramide B' (C26) [Golgi] + diglyceride (1-16:1, 2-16:1) [Golgi membrane]
   Genes: KEI1 [YDR367W] and AUR1 [YKL004W]
   Evidence: PMID 18296751, 9092515

107. IPC synthase (PI (1-18:0, 2-16:1) ceramide-2' (C26)), EC 2.-.-.-
   ceramide-2' (C26) [Golgi] + 1-phosphatidyl-1D-myo-inositol (1-18:0, 2-16:1) [Golgi membrane] -> inositol-P-ceramide B' (C26) [Golgi] + diglyceride (1-18:0, 2-16:1) [Golgi membrane]
   Genes: KEI1 [YDR367W] and AUR1 [YKL004W]
   Evidence: PMID 18296751, 9092515

108. IPC synthase (PI (1-18:1, 2-16:1) ceramide-2' (C26)), EC 2.-.-.-
   ceramide-2' (C26) [Golgi] + 1-phosphatidyl-1D-myo-inositol (1-18:1, 2-16:1) [Golgi membrane] -> inositol-P-ceramide B' (C26) [Golgi] + diglyceride (1-18:1, 2-16:1) [Golgi membrane]
   Genes: KEI1 [YDR367W] and AUR1 [YKL004W]
   Evidence: PMID 18296751, 9092515

109. IPC synthase (PI (1-16:0, 2-18:1) ceramide-2' (C26)), EC 2.-.-.-
   ceramide-2' (C26) [Golgi] + 1-phosphatidyl-1D-myo-inositol (1-16:0, 2-18:1) [Golgi membrane] -> inositol-P-ceramide B' (C26) [Golgi] + diglyceride (1-16:0, 2-18:1) [Golgi membrane]
   Genes: KEI1 [YDR367W] and AUR1 [YKL004W]
   Evidence: PMID 18296751, 9092515

110. IPC synthase (PI (1-16:1, 2-18:1) ceramide-2' (C26)), EC 2.-.-.-
   ceramide-2' (C26) [Golgi] + 1-phosphatidyl-1D-myo-inositol (1-16:1, 2-18:1) [Golgi membrane] -> inositol-P-ceramide B' (C26) [Golgi] + diglyceride (1-16:1, 2-18:1) [Golgi membrane]
   Genes: KEI1 [YDR367W] and AUR1 [YKL004W]
   Evidence: PMID 18296751, 9092515

111. IPC synthase (PI (1-18:0, 2-18:1) ceramide-2' (C26)), EC 2.-.-.-
   ceramide-2' (C26) [Golgi] + 1-phosphatidyl-1D-myo-inositol (1-18:0, 2-18:1) [Golgi membrane] -> inositol-P-ceramide B' (C26) [Golgi] + diglyceride (1-18:0, 2-18:1) [Golgi membrane]
   Genes: KEI1 [YDR367W] and AUR1 [YKL004W]
   Evidence: PMID 18296751, 9092515

112. IPC synthase (PI (1-18:1, 2-18:1) ceramide-2' (C26)), EC 2.-.-.-
   ceramide-2' (C26) [Golgi] + 1-phosphatidyl-1D-myo-inositol (1-18:1, 2-18:1) [Golgi membrane] -> inositol-P-ceramide B' (C26) [Golgi] + diglyceride (1-18:1, 2-18:1) [Golgi membrane]
   Genes: KEI1 [YDR367W] and AUR1 [YKL004W]
   Evidence: PMID 18296751, 9092515

113. IPC synthase (PI (1-16:0, 2-16:1) ceramide-2 (C24)), EC 2.-.-.-
   ceramide-2 (C24) [Golgi] + 1-phosphatidyl-1D-myo-inositol (1-16:0, 2-16:1) [Golgi membrane] -> inositol-P-ceramide B (C24) [Golgi] + diglyceride (1-16:0, 2-16:1) [Golgi membrane]
   Genes: KEI1 [YDR367W] and AUR1 [YKL004W]
   Evidence: PMID 18296751, 9092515

114. IPC synthase (PI (1-16:1, 2-16:1) ceramide-2 (C24)), EC 2.-.-.-
   ceramide-2 (C24) [Golgi] + 1-phosphatidyl-1D-myo-inositol (1-16:1, 2-16:1) [Golgi membrane] -> inositol-P-ceramide B (C24) [Golgi] + diglyceride (1-16:1, 2-16:1) [Golgi membrane]
   Genes: KEI1 [YDR367W] and AUR1 [YKL004W]
   Evidence: PMID 18296751, 9092515

115. IPC synthase (PI (1-18:0, 2-16:1) ceramide-2 (C24)), EC 2.-.-.-
   ceramide-2 (C24) [Golgi] + 1-phosphatidyl-1D-myo-inositol (1-18:0, 2-16:1) [Golgi membrane] -> inositol-P-ceramide B (C24) [Golgi] + diglyceride (1-18:0, 2-16:1) [Golgi membrane]
   Genes: KEI1 [YDR367W] and AUR1 [YKL004W]
   Evidence: PMID 18296751, 9092515

116. IPC synthase (PI (1-18:1, 2-16:1) ceramide-2 (C24)), EC 2.-.-.-
   ceramide-2 (C24) [Golgi] + 1-phosphatidyl-1D-myo-inositol (1-18:1, 2-16:1) [Golgi membrane] -> inositol-P-ceramide B (C24) [Golgi] + diglyceride (1-18:1, 2-16:1) [Golgi membrane]
   Genes: KEI1 [YDR367W] and AUR1 [YKL004W]
   Evidence: PMID 18296751, 9092515

117. IPC synthase (PI (1-16:0, 2-18:1) ceramide-2 (C24)), EC 2.-.-.-
   ceramide-2 (C24) [Golgi] + 1-phosphatidyl-1D-myo-inositol (1-16:0, 2-18:1) [Golgi membrane] -> inositol-P-ceramide B (C24) [Golgi] + diglyceride (1-16:0, 2-18:1) [Golgi membrane]
   Genes: KEI1 [YDR367W] and AUR1 [YKL004W]
   Evidence: PMID 18296751, 9092515

118. IPC synthase (PI (1-16:1, 2-18:1) ceramide-2 (C24)), EC 2.-.-.-
   ceramide-2 (C24) [Golgi] + 1-phosphatidyl-1D-myo-inositol (1-16:1, 2-18:1) [Golgi membrane] -> inositol-P-ceramide B (C24) [Golgi] + diglyceride (1-16:1, 2-18:1) [Golgi membrane]
   Genes: KEI1 [YDR367W] and AUR1 [YKL004W]
   Evidence: PMID 18296751, 9092515

119. IPC synthase (PI (1-18:0, 2-18:1) ceramide-2 (C24)), EC 2.-.-.-
   ceramide-2 (C24) [Golgi] + 1-phosphatidyl-1D-myo-inositol (1-18:0, 2-18:1) [Golgi membrane] -> inositol-P-ceramide B (C24) [Golgi] + diglyceride (1-18:0, 2-18:1) [Golgi membrane]
   Genes: KEI1 [YDR367W] and AUR1 [YKL004W]
   Evidence: PMID 18296751, 9092515

120. IPC synthase (PI (1-18:1, 2-18:1) ceramide-2 (C24)), EC 2.-.-.-
   ceramide-2 (C24) [Golgi] + 1-phosphatidyl-1D-myo-inositol (1-18:1, 2-18:1) [Golgi membrane] -> inositol-P-ceramide B (C24) [Golgi] + diglyceride (1-18:1, 2-18:1) [Golgi membrane]
   Genes: KEI1 [YDR367W] and AUR1 [YKL004W]
   Evidence: PMID 18296751, 9092515

121. IPC synthase (PI (1-16:0, 2-16:1) ceramide-2 (C26)), EC 2.-.-.-
   ceramide-2 (C26) [Golgi] + 1-phosphatidyl-1D-myo-inositol (1-16:0, 2-16:1) [Golgi membrane] -> inositol-P-ceramide B (C26) [Golgi] + diglyceride (1-16:0, 2-16:1) [Golgi membrane]
   Genes: KEI1 [YDR367W] and AUR1 [YKL004W]
   Evidence: PMID 18296751, 9092515

122. IPC synthase (PI (1-16:1, 2-16:1) ceramide-2 (C26)), EC 2.-.-.-
   ceramide-2 (C26) [Golgi] + 1-phosphatidyl-1D-myo-inositol (1-16:1, 2-16:1) [Golgi membrane] -> inositol-P-ceramide B (C26) [Golgi] + diglyceride (1-16:1, 2-16:1) [Golgi membrane]
   Genes: KEI1 [YDR367W] and AUR1 [YKL004W]
   Evidence: PMID 18296751, 9092515

123. IPC synthase (PI (1-18:0, 2-16:1) ceramide-2 (C26)), EC 2.-.-.-
   ceramide-2 (C26) [Golgi] + 1-phosphatidyl-1D-myo-inositol (1-18:0, 2-16:1) [Golgi membrane] -> inositol-P-ceramide B (C26) [Golgi] + diglyceride (1-18:0, 2-16:1) [Golgi membrane]
   Genes: KEI1 [YDR367W] and AUR1 [YKL004W]
   Evidence: PMID 18296751, 9092515

124. IPC synthase (PI (1-18:1, 2-16:1) ceramide-2 (C26)), EC 2.-.-.-
   ceramide-2 (C26) [Golgi] + 1-phosphatidyl-1D-myo-inositol (1-18:1, 2-16:1) [Golgi membrane] -> inositol-P-ceramide B (C26) [Golgi] + diglyceride (1-18:1, 2-16:1) [Golgi membrane]
   Genes: KEI1 [YDR367W] and AUR1 [YKL004W]
   Evidence: PMID 18296751, 9092515

125. IPC synthase (PI (1-16:0, 2-18:1) ceramide-2 (C26)), EC 2.-.-.-
   ceramide-2 (C26) [Golgi] + 1-phosphatidyl-1D-myo-inositol (1-16:0, 2-18:1) [Golgi membrane] -> inositol-P-ceramide B (C26) [Golgi] + diglyceride (1-16:0, 2-18:1) [Golgi membrane]
   Genes: KEI1 [YDR367W] and AUR1 [YKL004W]
   Evidence: PMID 18296751, 9092515

126. IPC synthase (PI (1-16:1, 2-18:1) ceramide-2 (C26)), EC 2.-.-.-
   ceramide-2 (C26) [Golgi] + 1-phosphatidyl-1D-myo-inositol (1-16:1, 2-18:1) [Golgi membrane] -> inositol-P-ceramide B (C26) [Golgi] + diglyceride (1-16:1, 2-18:1) [Golgi membrane]
   Genes: KEI1 [YDR367W] and AUR1 [YKL004W]
   Evidence: PMID 18296751, 9092515

127. IPC synthase (PI (1-18:0, 2-18:1) ceramide-2 (C26)), EC 2.-.-.-
   ceramide-2 (C26) [Golgi] + 1-phosphatidyl-1D-myo-inositol (1-18:0, 2-18:1) [Golgi membrane] -> inositol-P-ceramide B (C26) [Golgi] + diglyceride (1-18:0, 2-18:1) [Golgi membrane]
   Genes: KEI1 [YDR367W] and AUR1 [YKL004W]
   Evidence: PMID 18296751, 9092515

128. IPC synthase (PI (1-18:1, 2-18:1) ceramide-2 (C26)), EC 2.-.-.-
   ceramide-2 (C26) [Golgi] + 1-phosphatidyl-1D-myo-inositol (1-18:1, 2-18:1) [Golgi membrane] -> inositol-P-ceramide B (C26) [Golgi] + diglyceride (1-18:1, 2-18:1) [Golgi membrane]
   Genes: KEI1 [YDR367W] and AUR1 [YKL004W]
   Evidence: PMID 18296751, 9092515

129. IPC synthase (PI (1-16:0, 2-16:1) ceramide-3 (C24)), EC 2.-.-.-
   ceramide-3 (C24) [Golgi] + 1-phosphatidyl-1D-myo-inositol (1-16:0, 2-16:1) [Golgi membrane] -> inositol-P-ceramide C (C24) [Golgi] + diglyceride (1-16:0, 2-16:1) [Golgi membrane]
   Genes: KEI1 [YDR367W] and AUR1 [YKL004W]
   Evidence: PMID 18296751, 9092515

130. IPC synthase (PI (1-16:1, 2-16:1) ceramide-3 (C24)), EC 2.-.-.-
   ceramide-3 (C24) [Golgi] + 1-phosphatidyl-1D-myo-inositol (1-16:1, 2-16:1) [Golgi membrane] -> inositol-P-ceramide C (C24) [Golgi] + diglyceride (1-16:1, 2-16:1) [Golgi membrane]
   Genes: KEI1 [YDR367W] and AUR1 [YKL004W]
   Evidence: PMID 18296751, 9092515

131. IPC synthase (PI (1-18:0, 2-16:1) ceramide-3 (C24)), EC 2.-.-.-
   ceramide-3 (C24) [Golgi] + 1-phosphatidyl-1D-myo-inositol (1-18:0, 2-16:1) [Golgi membrane] -> inositol-P-ceramide C (C24) [Golgi] + diglyceride (1-18:0, 2-16:1) [Golgi membrane]
   Genes: KEI1 [YDR367W] and AUR1 [YKL004W]
   Evidence: PMID 18296751, 9092515

132. IPC synthase (PI (1-18:1, 2-16:1) ceramide-3 (C24)), EC 2.-.-.-
   ceramide-3 (C24) [Golgi] + 1-phosphatidyl-1D-myo-inositol (1-18:1, 2-16:1) [Golgi membrane] -> inositol-P-ceramide C (C24) [Golgi] + diglyceride (1-18:1, 2-16:1) [Golgi membrane]
   Genes: KEI1 [YDR367W] and AUR1 [YKL004W]
   Evidence: PMID 18296751, 9092515

133. IPC synthase (PI (1-16:0, 2-18:1) ceramide-3 (C24)), EC 2.-.-.-
   ceramide-3 (C24) [Golgi] + 1-phosphatidyl-1D-myo-inositol (1-16:0, 2-18:1) [Golgi membrane] -> inositol-P-ceramide C (C24) [Golgi] + diglyceride (1-16:0, 2-18:1) [Golgi membrane]
   Genes: KEI1 [YDR367W] and AUR1 [YKL004W]
   Evidence: PMID 18296751, 9092515

134. IPC synthase (PI (1-16:1, 2-18:1) ceramide-3 (C24)), EC 2.-.-.-
   ceramide-3 (C24) [Golgi] + 1-phosphatidyl-1D-myo-inositol (1-16:1, 2-18:1) [Golgi membrane] -> inositol-P-ceramide C (C24) [Golgi] + diglyceride (1-16:1, 2-18:1) [Golgi membrane]
   Genes: KEI1 [YDR367W] and AUR1 [YKL004W]
   Evidence: PMID 18296751, 9092515

135. IPC synthase (PI (1-18:0, 2-18:1) ceramide-3 (C24)), EC 2.-.-.-
   ceramide-3 (C24) [Golgi] + 1-phosphatidyl-1D-myo-inositol (1-18:0, 2-18:1) [Golgi membrane] -> inositol-P-ceramide C (C24) [Golgi] + diglyceride (1-18:0, 2-18:1) [Golgi membrane]
   Genes: KEI1 [YDR367W] and AUR1 [YKL004W]
   Evidence: PMID 18296751, 9092515

136. IPC synthase (PI (1-18:1, 2-18:1) ceramide-3 (C24)), EC 2.-.-.-
   ceramide-3 (C24) [Golgi] + 1-phosphatidyl-1D-myo-inositol (1-18:1, 2-18:1) [Golgi membrane] -> inositol-P-ceramide C (C24) [Golgi] + diglyceride (1-18:1, 2-18:1) [Golgi membrane]
   Genes: KEI1 [YDR367W] and AUR1 [YKL004W]
   Evidence: PMID 18296751, 9092515

137. IPC synthase (PI (1-16:0, 2-16:1) ceramide-3 (C26)), EC 2.-.-.-
   ceramide-3 (C26) [Golgi] + 1-phosphatidyl-1D-myo-inositol (1-16:0, 2-16:1) [Golgi membrane] -> inositol-P-ceramide C (C26) [Golgi] + diglyceride (1-16:0, 2-16:1) [Golgi membrane]
   Genes: KEI1 [YDR367W] and AUR1 [YKL004W]
   Evidence: PMID 18296751, 9092515

138. IPC synthase (PI (1-16:1, 2-16:1) ceramide-3 (C26)), EC 2.-.-.-
   ceramide-3 (C26) [Golgi] + 1-phosphatidyl-1D-myo-inositol (1-16:1, 2-16:1) [Golgi membrane] -> inositol-P-ceramide C (C26) [Golgi] + diglyceride (1-16:1, 2-16:1) [Golgi membrane]
   Genes: KEI1 [YDR367W] and AUR1 [YKL004W]
   Evidence: PMID 18296751, 9092515

139. IPC synthase (PI (1-18:0, 2-16:1) ceramide-3 (C26)), EC 2.-.-.-
   ceramide-3 (C26) [Golgi] + 1-phosphatidyl-1D-myo-inositol (1-18:0, 2-16:1) [Golgi membrane] -> inositol-P-ceramide C (C26) [Golgi] + diglyceride (1-18:0, 2-16:1) [Golgi membrane]
   Genes: KEI1 [YDR367W] and AUR1 [YKL004W]
   Evidence: PMID 18296751, 9092515

140. IPC synthase (PI (1-18:1, 2-16:1) ceramide-3 (C26)), EC 2.-.-.-
   ceramide-3 (C26) [Golgi] + 1-phosphatidyl-1D-myo-inositol (1-18:1, 2-16:1) [Golgi membrane] -> inositol-P-ceramide C (C26) [Golgi] + diglyceride (1-18:1, 2-16:1) [Golgi membrane]
   Genes: KEI1 [YDR367W] and AUR1 [YKL004W]
   Evidence: PMID 18296751, 9092515

141. IPC synthase (PI (1-16:0, 2-18:1) ceramide-3 (C26)), EC 2.-.-.-
   ceramide-3 (C26) [Golgi] + 1-phosphatidyl-1D-myo-inositol (1-16:0, 2-18:1) [Golgi membrane] -> inositol-P-ceramide C (C26) [Golgi] + diglyceride (1-16:0, 2-18:1) [Golgi membrane]
   Genes: KEI1 [YDR367W] and AUR1 [YKL004W]
   Evidence: PMID 18296751, 9092515

142. IPC synthase (PI (1-16:1, 2-18:1) ceramide-3 (C26)), EC 2.-.-.-
   ceramide-3 (C26) [Golgi] + 1-phosphatidyl-1D-myo-inositol (1-16:1, 2-18:1) [Golgi membrane] -> inositol-P-ceramide C (C26) [Golgi] + diglyceride (1-16:1, 2-18:1) [Golgi membrane]
   Genes: KEI1 [YDR367W] and AUR1 [YKL004W]
   Evidence: PMID 18296751, 9092515

143. IPC synthase (PI (1-18:0, 2-18:1) ceramide-3 (C26)), EC 2.-.-.-
   ceramide-3 (C26) [Golgi] + 1-phosphatidyl-1D-myo-inositol (1-18:0, 2-18:1) [Golgi membrane] -> inositol-P-ceramide C (C26) [Golgi] + diglyceride (1-18:0, 2-18:1) [Golgi membrane]
   Genes: KEI1 [YDR367W] and AUR1 [YKL004W]
   Evidence: PMID 18296751, 9092515

144. IPC synthase (PI (1-18:1, 2-18:1) ceramide-3 (C26)), EC 2.-.-.-
   ceramide-3 (C26) [Golgi] + 1-phosphatidyl-1D-myo-inositol (1-18:1, 2-18:1) [Golgi membrane] -> inositol-P-ceramide C (C26) [Golgi] + diglyceride (1-18:1, 2-18:1) [Golgi membrane]
   Genes: KEI1 [YDR367W] and AUR1 [YKL004W]
   Evidence: PMID 18296751, 9092515

145. IPC synthase (PI (1-16:0, 2-16:1) ceramide-4 (C24)), EC 2.-.-.-
   ceramide-4 (C24) [Golgi] + 1-phosphatidyl-1D-myo-inositol (1-16:0, 2-16:1) [Golgi membrane] -> inositol-P-ceramide D (C24) [Golgi] + diglyceride (1-16:0, 2-16:1) [Golgi membrane]
   Genes: KEI1 [YDR367W] and AUR1 [YKL004W]
   Evidence: PMID 18296751, 9092515

146. IPC synthase (PI (1-16:1, 2-16:1) ceramide-4 (C24)), EC 2.-.-.-
   ceramide-4 (C24) [Golgi] + 1-phosphatidyl-1D-myo-inositol (1-16:1, 2-16:1) [Golgi membrane] -> inositol-P-ceramide D (C24) [Golgi] + diglyceride (1-16:1, 2-16:1) [Golgi membrane]
   Genes: KEI1 [YDR367W] and AUR1 [YKL004W]
   Evidence: PMID 18296751, 9092515

147. IPC synthase (PI (1-18:0, 2-16:1) ceramide-4 (C24)), EC 2.-.-.-
   ceramide-4 (C24) [Golgi] + 1-phosphatidyl-1D-myo-inositol (1-18:0, 2-16:1) [Golgi membrane] -> inositol-P-ceramide D (C24) [Golgi] + diglyceride (1-18:0, 2-16:1) [Golgi membrane]
   Genes: KEI1 [YDR367W] and AUR1 [YKL004W]
   Evidence: PMID 18296751, 9092515

148. IPC synthase (PI (1-18:1, 2-16:1) ceramide-4 (C24)), EC 2.-.-.-
   ceramide-4 (C24) [Golgi] + 1-phosphatidyl-1D-myo-inositol (1-18:1, 2-16:1) [Golgi membrane] -> inositol-P-ceramide D (C24) [Golgi] + diglyceride (1-18:1, 2-16:1) [Golgi membrane]
   Genes: KEI1 [YDR367W] and AUR1 [YKL004W]
   Evidence: PMID 18296751, 9092515

149. IPC synthase (PI (1-16:0, 2-18:1) ceramide-4 (C24)), EC 2.-.-.-
   ceramide-4 (C24) [Golgi] + 1-phosphatidyl-1D-myo-inositol (1-16:0, 2-18:1) [Golgi membrane] -> inositol-P-ceramide D (C24) [Golgi] + diglyceride (1-16:0, 2-18:1) [Golgi membrane]
   Genes: KEI1 [YDR367W] and AUR1 [YKL004W]
   Evidence: PMID 18296751, 9092515

150. IPC synthase (PI (1-16:1, 2-18:1) ceramide-4 (C24)), EC 2.-.-.-
   ceramide-4 (C24) [Golgi] + 1-phosphatidyl-1D-myo-inositol (1-16:1, 2-18:1) [Golgi membrane] -> inositol-P-ceramide D (C24) [Golgi] + diglyceride (1-16:1, 2-18:1) [Golgi membrane]
   Genes: KEI1 [YDR367W] and AUR1 [YKL004W]
   Evidence: PMID 18296751, 9092515

151. IPC synthase (PI (1-18:0, 2-18:1) ceramide-4 (C24)), EC 2.-.-.-
   ceramide-4 (C24) [Golgi] + 1-phosphatidyl-1D-myo-inositol (1-18:0, 2-18:1) [Golgi membrane] -> inositol-P-ceramide D (C24) [Golgi] + diglyceride (1-18:0, 2-18:1) [Golgi membrane]
   Genes: KEI1 [YDR367W] and AUR1 [YKL004W]
   Evidence: PMID 18296751, 9092515

152. IPC synthase (PI (1-18:1, 2-18:1) ceramide-4 (C24)), EC 2.-.-.-
   ceramide-4 (C24) [Golgi] + 1-phosphatidyl-1D-myo-inositol (1-18:1, 2-18:1) [Golgi membrane] -> inositol-P-ceramide D (C24) [Golgi] + diglyceride (1-18:1, 2-18:1) [Golgi membrane]
   Genes: KEI1 [YDR367W] and AUR1 [YKL004W]
   Evidence: PMID 18296751, 9092515

153. IPC synthase (PI (1-16:0, 2-16:1) ceramide-4 (C26)), EC 2.-.-.-
   ceramide-4 (C26) [Golgi] + 1-phosphatidyl-1D-myo-inositol (1-16:0, 2-16:1) [Golgi membrane] -> inositol-P-ceramide D (C26) [Golgi] + diglyceride (1-16:0, 2-16:1) [Golgi membrane]
   Genes: KEI1 [YDR367W] and AUR1 [YKL004W]
   Evidence: PMID 18296751, 9092515

154. IPC synthase (PI (1-16:1, 2-16:1) ceramide-4 (C26)), EC 2.-.-.-
   ceramide-4 (C26) [Golgi] + 1-phosphatidyl-1D-myo-inositol (1-16:1, 2-16:1) [Golgi membrane] -> inositol-P-ceramide D (C26) [Golgi] + diglyceride (1-16:1, 2-16:1) [Golgi membrane]
   Genes: KEI1 [YDR367W] and AUR1 [YKL004W]
   Evidence: PMID 18296751, 9092515

155. IPC synthase (PI (1-18:0, 2-16:1) ceramide-4 (C26)), EC 2.-.-.-
   ceramide-4 (C26) [Golgi] + 1-phosphatidyl-1D-myo-inositol (1-18:0, 2-16:1) [Golgi membrane] -> inositol-P-ceramide D (C26) [Golgi] + diglyceride (1-18:0, 2-16:1) [Golgi membrane]
   Genes: KEI1 [YDR367W] and AUR1 [YKL004W]
   Evidence: PMID 18296751, 9092515

156. IPC synthase (PI (1-18:1, 2-16:1) ceramide-4 (C26)), EC 2.-.-.-
   ceramide-4 (C26) [Golgi] + 1-phosphatidyl-1D-myo-inositol (1-18:1, 2-16:1) [Golgi membrane] -> inositol-P-ceramide D (C26) [Golgi] + diglyceride (1-18:1, 2-16:1) [Golgi membrane]
   Genes: KEI1 [YDR367W] and AUR1 [YKL004W]
   Evidence: PMID 18296751, 9092515

157. IPC synthase (PI (1-16:0, 2-18:1) ceramide-4 (C26)), EC 2.-.-.-
   ceramide-4 (C26) [Golgi] + 1-phosphatidyl-1D-myo-inositol (1-16:0, 2-18:1) [Golgi membrane] -> inositol-P-ceramide D (C26) [Golgi] + diglyceride (1-16:0, 2-18:1) [Golgi membrane]
   Genes: KEI1 [YDR367W] and AUR1 [YKL004W]
   Evidence: PMID 18296751, 9092515

158. IPC synthase (PI (1-16:1, 2-18:1) ceramide-4 (C26)), EC 2.-.-.-
   ceramide-4 (C26) [Golgi] + 1-phosphatidyl-1D-myo-inositol (1-16:1, 2-18:1) [Golgi membrane] -> inositol-P-ceramide D (C26) [Golgi] + diglyceride (1-16:1, 2-18:1) [Golgi membrane]
   Genes: KEI1 [YDR367W] and AUR1 [YKL004W]
   Evidence: PMID 18296751, 9092515

159. IPC synthase (PI (1-18:0, 2-18:1) ceramide-4 (C26)), EC 2.-.-.-
   ceramide-4 (C26) [Golgi] + 1-phosphatidyl-1D-myo-inositol (1-18:0, 2-18:1) [Golgi membrane] -> inositol-P-ceramide D (C26) [Golgi] + diglyceride (1-18:0, 2-18:1) [Golgi membrane]
   Genes: KEI1 [YDR367W] and AUR1 [YKL004W]
   Evidence: PMID 18296751, 9092515

160. IPC synthase (PI (1-18:1, 2-18:1) ceramide-4 (C26)), EC 2.-.-.-
   ceramide-4 (C26) [Golgi] + 1-phosphatidyl-1D-myo-inositol (1-18:1, 2-18:1) [Golgi membrane] -> inositol-P-ceramide D (C26) [Golgi] + diglyceride (1-18:1, 2-18:1) [Golgi membrane]
   Genes: KEI1 [YDR367W] and AUR1 [YKL004W]
   Evidence: PMID 18296751, 9092515